Beta-alanine metabolism in Staphylococcus aureus M1223
Subsystem of AGORA2 Staphylococcus aureus M1223, a genome-scale metabolic model of Staphylococcus aureus M1223, version 2.01. It holds 4 reactions and 3 genes.

reaction | equation | compartment | EC | gene rule | PMID
Aminobutyraldehyde Dehydrogenase | 4-Aminobutanal + H2O + NAD+ => 4-Aminobutanoate + 2 H+ + NADH | cytosol | 1.2.1.-, 1.2.1.19, 1.2.1.3 | WWA_RS16900 or WWA_RS17870 | -
4-Aminobutyraldehyde:nad[c]+ oxidoreductase | 4-Aminobutanal + H2O + NADP+ <=> 4-Aminobutanoate + 2 H+ + NADPH | cytosol | 1.2.1.3 | WWA_RS17870 or WWA_RS16900 | -
Aspartate 1-Decarboxylase | L-aspartate + H+ => beta-alanine + CO2 | cytosol | 4.1.1.11, 4.1.1.15 | 1169268.3.430.peg | -
Beta-Aminopropion Aldehyde:NAD+ Oxidoreductase | beta-Aminopropion aldehyde + H2O + NAD+ => beta-alanine + 2 H+ + NADH | cytosol | - | WWA_RS16900 or WWA_RS17870 | -